One subsystem of PlantCoreMetabolism v1.3.0 (NAMlab/PlantEd), a genome-scale metabolic model of an organism or community that the file does not name: 6 reactions.

1. PHOSPHORIBULOKINASE-RXN:Phosphoribulokinase, EC 2.7.1.19
   RIBULOSE-5P + ATP → D-RIBULOSE-15-P2 + 0.9 H+ + ADP  (plastid)

2. RIBULOSE-BISPHOSPHATE-CARBOXYLASE-RXN:Ribulose-bisphosphate carboxylase, EC 4.1.1.39
   CARBON-DIOXIDE + D-RIBULOSE-15-P2 + H2O → 2 H+ + 2 G3P  (plastid)

3. PHOSPHORIBULOKINASE-RXN:Phosphoribulokinase, EC 2.7.1.19
   RIBULOSE-5P + ATP → D-RIBULOSE-15-P2 + 0.9 H+ + ADP  (plastid)

4. RIBULOSE-BISPHOSPHATE-CARBOXYLASE-RXN:Ribulose-bisphosphate carboxylase, EC 4.1.1.39
   D-RIBULOSE-15-P2 + H2O + CARBON-DIOXIDE → 2 G3P + 2 H+  (plastid)

5. PHOSPHORIBULOKINASE-RXN:Phosphoribulokinase, EC 2.7.1.19
   RIBULOSE-5P + ATP → D-RIBULOSE-15-P2 + 0.9 H+ + ADP  (plastid)

6. RIBULOSE-BISPHOSPHATE-CARBOXYLASE-RXN:Ribulose-bisphosphate carboxylase, EC 4.1.1.39
   D-RIBULOSE-15-P2 + H2O + CARBON-DIOXIDE → 2 G3P + 2 H+  (plastid)

Subsystem: Rubiscoshunt, Calvin-Benson-Basshamcycle